Glyoxylate and dicarboxylate metabolism in Croceibacterium atlanticum
Subsystem of KBase model GCF_001008165.2, a genome-scale metabolic model of Croceibacterium atlanticum. It holds 12 reactions and 17 genes.
The model file names no subsystems; reactions are grouped by the subsystem or pathway that their identifiers have in BiGG, VMH, KEGG or MetaCyc, so a group may be only a fragment of its pathway.

reaction | equation | compartment | EC | gene rule | PMID
rxn01280_c0: (R)-Glycerate:NAD+ oxidoreductase | NAD + Glycerate <=> NADH + H+ + Tartronate semialdehyde | cytosol | 1.1.1.60 | WYH_RS06785 | -
rxn01281_c0: (R)-Glycerate:NADP+ oxidoreductase | NADP + Glycerate <=> NADPH + H+ + Tartronate semialdehyde | cytosol | 1.1.1.60 | WYH_RS06785 | -
rxn01453_c0: (R)-3-Hydroxybutanoyl-CoA:NADP+ oxidoreductase | NADP + (R)-3-Hydroxybutanoyl-CoA <=> NADPH + H+ + Acetoacetyl-CoA | cytosol | 1.1.1.36 | WYH_RS10455 | -
rxn00006_c0: hydrogen-peroxide:hydrogen-peroxide oxidoreductase | 2 H2O2 => 2 H2O + O2 | cytosol | 1.11.1.21, 1.11.1.6 | WYH_RS08265 and WYH_RS08475 and WYH_RS16050 | -
rxn00328_c0: 4-hydroxy-2-oxoglutarate glyoxylate-lyase (pyruvate-forming) | 4-Hydroxy-2-oxoglutarate <=> Pyruvate + Glyoxalate | cytosol | 4.1.3.16, 4.1.3.42 | WYH_RS07465 | -
rxn00324_c0: Glycolate:NADP+ oxidoreductase | NADP + Glycolate <=> NADPH + Glyoxalate + H+ | cytosol | 1.1.1.26, 1.1.1.79 | WYH_RS05630 | -
rxn00512_c0: Glycolate:NAD+ oxidoreductase | NAD + Glycolate <=> NADH + Glyoxalate + H+ | cytosol | 1.1.1.26, 1.1.1.29, 1.1.99.14 | WYH_RS05630 | -
rxn05734_c0: aldehyde dehydrogenase (glyoxylate, NAD) | H2O + NAD + Glyoxalate <=> NADH + 2 H+ + Oxalate | cytosol | - | WYH_RS09465 and WYH_RS13040 and WYH_RS16295 and WYH_RS14235 and WYH_RS14195 and WYH_RS05880 and WYH_RS10400 | -
rxn00691_c0: 10-Formyltetrahydrofolate amidohydrolase | H2O + 10-Formyltetrahydrofolate => Formate + H+ + Tetrahydrofolate | cytosol | 3.5.1.10 | WYH_RS14055 | -
rxn00371_c0: Formate:NAD+ oxidoreductase | NAD + Formate => NADH + CO2 | cytosol | 1.17.1.9, 1.2.1.2 | WYH_RS13615 | -
rxn00980_c0: 2-Phosphoglycolate phosphohydrolase | H2O + 2-Phosphoglycolate => Phosphate + Glycolate | cytosol | 3.1.3.18 | WYH_RS05485 | -
rxn00979_c0: glycolaldehyde:NAD+ oxidoreductase | H2O + NAD + Glycolaldehyde => NADH + 2 H+ + Glycolate | cytosol | 1.2.1.21 | - | -

Genes: WYH_RS06785, WYH_RS05630, WYH_RS10455, WYH_RS09465, WYH_RS13040, WYH_RS16295, WYH_RS14235, WYH_RS14195, WYH_RS05880, WYH_RS10400, WYH_RS08265, WYH_RS08475, WYH_RS16050, WYH_RS07465, WYH_RS14055, WYH_RS13615, WYH_RS05485